Ecoli_iAF1260.glc.l3 (cnapy-org/metabolic-pathway-maps): tRNA charging
Organism: an organism or community that the file does not name
22 reactions.
The model file names no subsystems; reactions are grouped by the subsystem or pathway that their identifiers have in BiGG, VMH, KEGG or MetaCyc, so a group may be only a fragment of its pathway.

1. Seryl-tRNA synthetase, EC 6.1.1.11
   ATP + L-Serine + tRNA(Ser) => AMP + Diphosphate + L-Seryl-tRNA(Ser)  (cytosol)

2. Valyl-tRNA synthetase, EC 6.1.1.9
   ATP + tRNA(Val) + L-Valine => AMP + Diphosphate + L-Valyl-tRNA(Val)  (cytosol)

3. Aspartyl-tRNA synthetase, EC 6.1.1.12, 6.1.1.23
   L-Aspartate + ATP + tRNA(Asp) => AMP + L-Aspartyl-tRNA(Asp) + Diphosphate  (cytosol)

4. Arginyl-tRNA synthetase, EC 6.1.1.19
   L-Arginine + ATP + tRNA(Arg) => AMP + L-Arginyl-tRNA(Arg) + Diphosphate  (cytosol)

5. Tryptophanyl-tRNA synthetase, EC 6.1.1.2
   ATP + tRNA(Trp) + L-Tryptophan => AMP + Diphosphate + L-Tryptophanyl-tRNA(Trp)  (cytosol)

6. Leucyl-tRNA synthetase, EC 6.1.1.4
   ATP + L-Leucine + tRNA(Leu) => AMP + L-Leucyl-tRNA(Leu) + Diphosphate  (cytosol)

7. Glycyl-tRNA synthetase, EC 6.1.1.14
   ATP + Glycine + tRNA(Gly) => AMP + Glycyl-tRNA(Gly) + Diphosphate  (cytosol)

8. Methionyl-tRNA synthetase, EC 6.1.1.10
   ATP + L-Methionine + tRNA(Met) => AMP + L-Methionyl-tRNA (Met) + Diphosphate  (cytosol)

9. Methionyl-tRNA formyltransferase, EC 2.1.2.9
   10-Formyltetrahydrofolate + L-Methionyl-tRNA (Met) => N-Formylmethionyl-tRNA + H+ + 5,6,7,8-Tetrahydrofolate  (cytosol)

10. Seryl-tRNA synthetase (selenocystein), EC 6.1.1.11
   ATP + L-Serine + tRNA(SeCys) => AMP + Diphosphate + L-Seryl-tRNA(Sec)  (cytosol)

11. selenocysteine synthase, EC 2.9.1.1
   Selenophosphate + L-Seryl-tRNA(Sec) => H+ + Phosphate + L-Selenocysteinyl-tRNA(Sec)  (cytosol)

12. tyrosyl-tRNA synthetase, EC 6.1.1.1
   ATP + tRNA(Tyr) + L-Tyrosine => AMP + Diphosphate + L-Tyrosyl-tRNA(Tyr)  (cytosol)

13. Phenylalanyl-tRNA synthetase, EC 6.1.1.20
   ATP + L-Phenylalanine + tRNA(Phe) => AMP + L-Phenylalanyl-tRNA(Phe) + Diphosphate  (cytosol)

14. Lysyl-tRNA synthetase, EC 6.1.1.6
   ATP + L-Lysine + tRNA(Lys) => AMP + L-Lysine-tRNA (Lys) + Diphosphate  (cytosol)

15. Threonyl-tRNA synthetase, EC 6.1.1.3
   ATP + L-Threonine + tRNA(Thr) => AMP + Diphosphate + L-Threonyl-tRNA(Thr)  (cytosol)

16. Prolyl-tRNA synthetase, EC 6.1.1.15
   ATP + L-Proline + tRNA(Pro) => AMP + Diphosphate + L-Prolyl-tRNA(Pro)  (cytosol)

17. Asparaginyl-tRNA synthetase, EC 6.1.1.22
   L-Asparagine + ATP + tRNA(Asn) => AMP + L-Asparaginyl-tRNA(Asn) + Diphosphate  (cytosol)

18. Isoleucyl-tRNA synthetase, EC 6.1.1.5
   ATP + L-Isoleucine + tRNA(Ile) => AMP + L-Isoleucyl-tRNA(Ile) + Diphosphate  (cytosol)

19. Alanyl-tRNA synthetase, EC 6.1.1.7
   L-Alanine + ATP + tRNA(Ala) => L-Alanyl-tRNA(Ala) + AMP + Diphosphate  (cytosol)

20. Glutaminyl-tRNA synthetase, EC 6.1.1.18
   ATP + L-Glutamine + tRNA(Gln) => AMP + L-Glutaminyl-tRNA(Gln) + Diphosphate  (cytosol)

21. Cysteinyl-tRNA synthetase, EC 6.1.1.15, 6.1.1.16
   ATP + L-Cysteine + tRNA(Cys) => AMP + L-Cysteinyl-tRNA(Cys) + Diphosphate  (cytosol)

22. Histidyl-tRNA synthetase, EC 6.1.1.21
   ATP + L-Histidine + tRNA(His) => AMP + L-Histidyl-tRNA(His) + Diphosphate  (cytosol)